reference_database_800 (csiro/PLUM): Transport
Organism: Pseudomonas aeruginosa PAO1
75 reactions and 167 genes.
The model file names no subsystems; reactions are grouped by the subsystem or pathway that their identifiers have in BiGG, VMH, KEGG or MetaCyc, so a group may be only a fragment of its pathway.

1. 5mta transport irreversible, extracellular
   5-Methylthioadenosine [cytosol] -> 5-Methylthioadenosine [extracellular space]

2. Aerobactin transport via ABC system
   Aerobactin [extracellular space] + ATP [cytosol] + H2O [cytosol] -> Aerobactin [cytosol] + ADP [cytosol] + Phosphate [cytosol] + H+ [cytosol]
   Genes: PA2912

3. acetate transport in/out via proton symport
   Acetate [extracellular space] + H+ [extracellular space] <-> Acetate [cytosol] + H+ [cytosol]

4. 2-oxoglutarate transport in/out via proton symport
   2-Oxoglutarate [extracellular space] + H+ [extracellular space] <-> 2-Oxoglutarate [cytosol] + H+ [cytosol]
   Genes: PA5530

5. D-alanine transport in/out via proton symport
   D-Alanine [extracellular space] + H+ [extracellular space] <-> D-Alanine [cytosol] + H+ [cytosol]
   Genes: PA0789

6. probable AGCS sodium/alanine/glycine symporter
   L-Alanine [extracellular space] + Sodium [extracellular space] <-> L-Alanine [cytosol] + Sodium [cytosol]
   Genes: PA3461 or PA2252 or PA2533

7. allantoin transport in/out via proton symport
   Allantoin [extracellular space] + H+ [extracellular space] <-> Allantoin [cytosol] + H+ [cytosol]
   Genes: PA0443 or PA1419 or PA2073 or codB [PA0438] or PA0476 or PA5099

8. Arginine:Agmatine antiporter
   Agmatine [cytosol] + L-Arginine [extracellular space] <-> Agmatine [extracellular space] + L-Arginine [cytosol]
   Genes: PA1819

9. ascorbate transport in via proton symport
   L-Ascorbate [extracellular space] + H+ [extracellular space] -> L-Ascorbate [cytosol] + H+ [cytosol]
   Genes: PA2073 or PA0166 or PA2938 or PA0476 or PA5099 or PA0352 or codB [PA0438] or PA0443 or PA1419 or uraA [PA4647] or PA1507

10. L-aspartate transport via ABC system, EC 3.6.3.21
   L-Aspartate [extracellular space] + ATP [cytosol] + H2O [cytosol] -> L-Aspartate [cytosol] + ADP [cytosol] + H+ [cytosol] + Phosphate [cytosol]
   Genes: (PA1256 and PA1257 and PA1258 and PA1260) or (PA4192 and PA4194 and PA4195) or (PA1339 and PA1340 and PA1341 and PA1342)

11. butanesulfonate transport via ABC system
   butanesulfonate [extracellular space] + ATP [cytosol] + H2O [cytosol] -> butanesulfonate [cytosol] + ADP [cytosol] + H+ [cytosol] + Phosphate [cytosol]
   Genes: (PA2295 and PA2294) or (PA2308 and PA2307) or (PA3442 and PA3443)

12. choline transport via ABC system
   Choline [extracellular space] + ATP [cytosol] + H2O [cytosol] -> Choline [cytosol] + ADP [cytosol] + H+ [cytosol] + Phosphate [cytosol]
   Genes: ((PA3891 or PA5376) and (PA3890 or PA5377) and (PA5378 or PA3889)) or (PA3891 and PA3890 and PA3889 and PA3888)

13. citrate transport in via Mg complex
   Citrate [extracellular space] + Mg [extracellular space] + H+ [extracellular space] -> Citrate [cytosol] + Mg [cytosol] + H+ [cytosol]
   Genes: PA5468

14. cobalt transport in/out via permease (no H+)
   Co2+ [extracellular space] -> Co2+ [cytosol]
   Genes: mgtE [PA0913]

15. L-carnitine transport via ABC system
   L-Carnitine [extracellular space] + ATP [cytosol] + H2O [cytosol] -> L-Carnitine [cytosol] + ADP [cytosol] + H+ [cytosol] + Phosphate [cytosol]
   Genes: ((PA3891 or PA5376) and (PA3890 or PA5377) and (PA5378 or PA3889)) or (PA3891 and PA3890 and PA3889 and PA3888)

16. cytosine transport in via proton symport
   Cytosine [extracellular space] + H+ [extracellular space] -> Cytosine [cytosol] + H+ [cytosol]
   Genes: PA0476 or PA1419 or codB [PA0438] or PA5099 or PA0443 or PA2073

17. Copper export via ATPase, EC 3.6.3, 3.6.3.4
   Cu2+ [cytosol] + ATP [cytosol] + H2O [cytosol] -> Cu2+ [extracellular space] + ADP [cytosol] + H+ [cytosol] + Phosphate [cytosol]
   Genes: PA3920

18. L-cysteine transport via ABC system, EC 3.6.3.21
   L-Cysteine [extracellular space] + ATP [cytosol] + H2O [cytosol] -> L-Cysteine [cytosol] + ADP [cytosol] + H+ [cytosol] + Phosphate [cytosol]
   Genes: PA0314 and PA0313

19. L-cystine transport via ABC system
   L-Cystine [extracellular space] + ATP [cytosol] + H2O [cytosol] -> L-Cystine [cytosol] + ADP [cytosol] + H+ [cytosol] + Phosphate [cytosol]
   Genes: PA0314 and PA0313

20. ethanesulfonate transport via ABC system
   ethanesulfonate [extracellular space] + ATP [cytosol] + H2O [cytosol] -> ethanesulfonate [cytosol] + ADP [cytosol] + H+ [cytosol] + Phosphate [cytosol]
   Genes: (PA2295 and PA2294) or (PA2308 and PA2307) or (PA3442 and PA3443)

21. ethanol transport in/out via diffusion
   Ethanol [extracellular space] <-> Ethanol [cytosol]

22. iron (II) transport via ABC system
   Fe2+ [extracellular space] + ATP [cytosol] + H2O [cytosol] -> Fe2+ [cytosol] + ADP [cytosol] + H+ [cytosol] + Phosphate [cytosol]
   Genes: (PA5217 and PA3538 and PA5216) or (hitA [PA4687] and hitB [PA4688])

23. ferrichrome transport via ABC system
   Ferrichrome [extracellular space] + ATP [cytosol] + H2O [cytosol] -> Ferrichrome [cytosol] + ADP [cytosol] + H+ [cytosol] + Phosphate [cytosol]
   Genes: PA2912

24. N-formyl-L-methionine transport via ABC system
   N-Formyl-L-methionine [extracellular space] + ATP [cytosol] + H2O [cytosol] -> N-Formyl-L-methionine [cytosol] + ADP [cytosol] + H+ [cytosol] + Phosphate [cytosol]
   Genes: PA5504

25. fumarate transport in via proton symport (3 h+)
   Fumarate [extracellular space] + 3 H+ [extracellular space] -> Fumarate [cytosol] + 3 H+ [cytosol]
   Genes: (PA0886 and PA0884 and PA0885) or (PA5169 and PA5167 and PA5168)

26. glucose 1-dehydrogenase (NADP) extracellular
   D-Glucose [extracellular space] + NADP+ [cytosol] -> D-Glucono-1,5-lactone [extracellular space] + H+ [cytosol] + NADPH [cytosol]
   Genes: gcd [PA2290]

27. Gluconolactonase
   D-Glucono-1,5-lactone [extracellular space] + H2O [cytosol] <-> D-Gluconate [extracellular space] + H+ [cytosol]
   Genes: PA1740 or PA1293

28. 2-dehydro-D-gluconate reductase extracellular (NADPH) (irreversible)
   D-Gluconate [extracellular space] + NADP+ [cytosol] -> 2-Dehydro-D-gluconate [extracellular space] + NADPH [cytosol] + H+ [cytosol]
   Genes: PA2264 and PA2265

29. gamma-butyrobetaine transport in via ABC system
   gamma-butyrobetaine [extracellular space] + ATP [cytosol] + H2O [cytosol] -> gamma-butyrobetaine [cytosol] + ADP [cytosol] + H+ [cytosol] + Phosphate [cytosol]
   Genes: ((PA3891 or PA5376) and (PA3890 or PA5377) and (PA5378 or PA3889)) or ((PA3891 or PA5376) and (PA3890 or PA5377) and (PA5378 or PA3889) and PA3888)

30. D-glucose transport via ABC system, EC 3.6.3.17
   ATP [cytosol] + D-Glucose [extracellular space] + H2O [cytosol] -> D-Glucose [cytosol] + ADP [cytosol] + H+ [cytosol] + Phosphate [cytosol]
   Genes: PA3190 and PA3189 and PA3188 and PA3187

31. L-glutamine transport via ABC system, EC 3.6.3.21
   L-Glutamine [extracellular space] + ATP [cytosol] + H2O [cytosol] -> L-Glutamine [cytosol] + ADP [cytosol] + H+ [cytosol] + Phosphate [cytosol]
   Genes: (PA5076 and PA5075 and (PA1256 or PA5074)) or (PA1256 and PA1257 and PA1258 and PA1260)

32. L-glutamate transport via ABC system, EC 3.6.3.21
   L-Glutamate [extracellular space] + ATP [cytosol] + H2O [cytosol] -> ADP [cytosol] + L-Glutamate [cytosol] + H+ [cytosol] + Phosphate [cytosol]
   Genes: (PA1256 and PA1257 and PA1258 and PA1260) or (PA1339 and PA1340 and PA1341 and PA1342) or (PA4192 and PA4194 and PA4195)

33. glutarate transport via h+ symport
   Glutarate [extracellular space] + H+ [extracellular space] -> Glutarate [cytosol] + H+ [cytosol]

34. glycine betaine transport via ABC system
   Glycine betaine [extracellular space] + ATP [cytosol] + H2O [cytosol] -> ADP [cytosol] + Glycine betaine [cytosol] + H+ [cytosol] + Phosphate [cytosol]
   Genes: ((PA3891 or PA5376) and (PA3890 or PA5377) and (PA5378 or PA3889)) or ((PA3891 or PA5376) and (PA3890 or PA5377) and (PA5378 or PA3889) and PA3888) or (PA5094 and PA5095 and PA0030)

35. glycerol transport in/out via diffusion reversible
   Glycerol [cytosol] <-> Glycerol [extracellular space]

36. probable AGCS sodium/alanine/glycine symporter
   Glycine [extracellular space] + Sodium [extracellular space] <-> Glycine [cytosol] + Sodium [cytosol]
   Genes: PA2252

37. H2O transport via diffusion
   H2O [extracellular space] <-> H2O [cytosol]

38. hexanesulfonate transport via ABC system
   hexanesulfonate [extracellular space] + ATP [cytosol] + H2O [cytosol] -> hexanesulfonate [cytosol] + ADP [cytosol] + H+ [cytosol] + Phosphate [cytosol]
   Genes: (PA2295 and PA2294) or (PA2308 and PA2307) or (PA3442 and PA3443)

39. L-isoleucine transport via ABC system
   L-Isoleucine [extracellular space] + ATP [cytosol] + H2O [cytosol] -> L-Isoleucine [cytosol] + ADP [cytosol] + H+ [cytosol] + Phosphate [cytosol]
   Genes: (PA4862 and PA4861 and PA4859 and PA4860) or (braC [PA1074] and braD [PA1073] and braE [PA1072] and braF [PA1071] and braG [PA1070]) or (PA4909 and PA4910 and PA4912 and PA4913 and PA4911)

40. L-leucine transport via ABC system
   L-Leucine [extracellular space] + ATP [cytosol] + H2O [cytosol] -> L-Leucine [cytosol] + ADP [cytosol] + H+ [cytosol] + Phosphate [cytosol]
   Genes: (braC [PA1074] and braD [PA1073] and braE [PA1072] and braF [PA1071] and braG [PA1070]) or (PA4862 and PA4861 and PA4859 and PA4860) or (PA4909 and PA4910 and PA4912 and PA4913 and PA4911)

41. D-mannose transport via ABC system
   D-Mannose [extracellular space] + ATP [cytosol] + H2O [cytosol] -> D-Mannose [cytosol] + ADP [cytosol] + H+ [cytosol] + Phosphate [cytosol]
   Genes: PA2338 and PA2339 and PA2340 and PA2341

42. L-methionine transport via ABC system
   L-Methionine [extracellular space] + ATP [cytosol] + H2O [cytosol] -> ADP [cytosol] + H+ [cytosol] + L-Methionine [cytosol] + Phosphate [cytosol]
   Genes: PA5504

43. D-methionine transport via ABC system
   D-Methionine [extracellular space] + ATP [cytosol] + H2O [cytosol] -> D-Methionine [cytosol] + ADP [cytosol] + H+ [cytosol] + Phosphate [cytosol]
   Genes: PA5504 or (PA2351 and PA5503 and PA5505)

44. magnesium transport via ABC system irreversible
   ATP [cytosol] + H2O [cytosol] + Mg [extracellular space] -> ADP [cytosol] + H+ [cytosol] + Mg [cytosol] + Phosphate [cytosol]
   Genes: mgtA [PA4825]

45. magnesium transport into cell
   Mg [extracellular space] -> Mg [cytosol]
   Genes: mgtE [PA0913]

46. manganese transport via ABC system, EC 3.6.3.35
   Mn2+ [extracellular space] + ATP [cytosol] + H2O [cytosol] -> Mn2+ [cytosol] + ADP [cytosol] + H+ [cytosol] + Phosphate [cytosol]
   Genes: PA2407 and PA2409 and PA2408

47. D-mannitol transport via ABC system
   D-Mannitol [extracellular space] + ATP [cytosol] + H2O [cytosol] -> D-Mannitol [cytosol] + ADP [cytosol] + H+ [cytosol] + Phosphate [cytosol]
   Genes: PA2338 and PA2339 and PA2340 and PA2341

48. methanesulfonate transport via ABC system
   Methanesulfonate [extracellular space] + ATP [cytosol] + H2O [cytosol] -> Methanesulfonate [cytosol] + ADP [cytosol] + H+ [cytosol] + Phosphate [cytosol]
   Genes: (PA2295 and PA2294) or (PA2308 and PA2307) or (PA3442 and PA3443)

49. sodium transport in/out via proton antiport (one H+)
   H+ [extracellular space] + Sodium [cytosol] <-> H+ [cytosol] + Sodium [extracellular space]
   Genes: nhaP [PA3887] or PA5021 or PA3660

50. nickel transport via ABC system, EC 3.6.3.24
   Ni2+ [extracellular space] + ATP [cytosol] + H2O [cytosol] -> Ni2+ [cytosol] + ADP [cytosol] + H+ [cytosol] + Phosphate [cytosol]
   Genes: PA1807 and PA1808 and PA1809 and PA1810

51. peptide transport in via ABC transport
   peptide [extracellular space] + ATP [cytosol] + H2O [cytosol] -> peptide [cytosol] + ADP [cytosol] + H+ [cytosol] + Phosphate [cytosol]
   Genes: PA1807 and PA1808 and PA1809 and PA1810

52. L-phenylalanine transport in/out via proton symport
   L-Phenylalanine [extracellular space] + H+ [extracellular space] <-> L-Phenylalanine [cytosol] + H+ [cytosol]

53. phosphate transport in/out via proton symporter
   Phosphate [extracellular space] + H+ [extracellular space] <-> H+ [cytosol] + Phosphate [cytosol]
   Genes: PA0450 or PA5207 or PA4292

54. phosphonate transport via ABC system
   Phosphonate [extracellular space] + ATP [cytosol] + H2O [cytosol] -> Phosphonate [cytosol] + ADP [cytosol] + H+ [cytosol] + Phosphate [cytosol]
   Genes: (PA3314 and PA3313 and PA3315 and PA3316) or (PA3376 and PA3375) or (phnC [PA3384] and PA3383 and phnE [PA3382])

55. PQS release
   2-heptyl-3-hydroxy-4-quinolone [cytosol] <-> 2-heptyl-3-hydroxy-4-quinolone [extracellular space]

56. L-proline transport via ABC system
   L-Proline [extracellular space] + ATP [cytosol] + H2O [cytosol] -> L-Proline [cytosol] + ADP [cytosol] + H+ [cytosol] + Phosphate [cytosol]
   Genes: ((PA3891 or PA5376) and (PA3890 or PA5377) and (PA5378 or PA3889)) or (PA5094 and PA5095 and PA0030)

57. proline betaine transport in via ABC system, EC 3.6.3.32
   proline betaine [extracellular space] + ATP [cytosol] + H2O [cytosol] -> proline betaine [cytosol] + ADP [cytosol] + H+ [cytosol] + Phosphate [cytosol]
   Genes: ((PA3891 or PA5376) and (PA3890 or PA5377) and (PA5378 or PA3889)) or (PA3891 and PA3890 and PA3889 and PA3888)

58. putrescine transport via ABC system, EC 3.6.3.31
   Putrescine [extracellular space] + ATP [cytosol] + H2O [cytosol] -> Putrescine [cytosol] + ADP [cytosol] + H+ [cytosol] + Phosphate [cytosol]
   Genes: (PA0326 and PA0325 and PA0324 and PA0323) or (PA3254 and PA3252 and PA3253 and PA3250) or (PA0206 and PA0205 and PA0204 and PA0203) or (potA [PA3607] and potB [PA3608] and potC [PA3609] and potD [PA3610]) or (PA0603 and PA0605 and PA0606 and (PA0604 or PA0602)) or (spuD [PA0300] and spuE [PA0301] and spuF [PA0302] and spuG [PA0303] and spuH [PA0304])

59. D-ribose transport via ABC system, EC 3.6.3.17
   D-Ribose [extracellular space] + ATP [cytosol] + H2O [cytosol] -> D-Ribose [cytosol] + ADP [cytosol] + H+ [cytosol] + Phosphate [cytosol]
   Genes: (rbsA [PA1947] and rbsB [PA1946] and rbsC [PA1948]) or (PA0136 and PA0137 and PA0138)

60. spermidine transport via ABC system, EC 3.6.3.31
   Spermidine [extracellular space] + ATP [cytosol] + H2O [cytosol] -> Spermidine [cytosol] + ADP [cytosol] + H+ [cytosol] + Phosphate [cytosol]
   Genes: (PA0206 and PA0205 and PA0204 and PA0203) or (PA3254 and PA3252 and PA3253 and PA3250) or (PA0326 and PA0325 and PA0324 and PA0323) or (PA0603 and PA0605 and PA0606 and (PA0604 or PA0602)) or (potA [PA3607] and potB [PA3608] and potC [PA3609] and potD [PA3610])

61. taurine transport via ABC system, EC 3.6.3.36
   Taurine [extracellular space] + ATP [cytosol] + H2O [cytosol] -> Taurine [cytosol] + ADP [cytosol] + H+ [cytosol] + Phosphate [cytosol]
   Genes: PA3938 and PA3937 and PA3936

62. Thiamine transport in via proton symport
   Thiamin [extracellular space] + H+ [extracellular space] -> Thiamin [cytosol] + H+ [cytosol]
   Genes: codB [PA0438] or PA0443 or PA2073 or PA0476 or PA1419 or PA5099

63. trehalose transport via PEP:Pyr PTS, EC 2.7.1.69
   Phosphoenolpyruvate [cytosol] + Trehalose [extracellular space] -> alpha,alpha'-Trehalose 6-phosphate [cytosol] + Pyruvate [cytosol]
   Genes: PA3760

64. uracil transport in/out via proton symport
   Uracil [extracellular space] + H+ [extracellular space] <-> Uracil [cytosol] + H+ [cytosol]
   Genes: PA1507 or PA2938 or PA0443 or codB [PA0438] or PA0476 or PA1419 or PA2073 or PA5099 or PA1519 or uraA [PA4647] or PA0166 or PA0352

65. L-valine transport via ABC system
   L-Valine [extracellular space] + ATP [cytosol] + H2O [cytosol] -> L-Valine [cytosol] + ADP [cytosol] + H+ [cytosol] + Phosphate [cytosol]
   Genes: (braC [PA1074] and braD [PA1073] and braE [PA1072] and braF [PA1071] and braG [PA1070]) or (PA4862 and PA4861 and PA4859 and PA4860) or (PA4909 and PA4910 and PA4912 and PA4913 and PA4911)

66. xanthine transport in via proton symport
   Xanthine [extracellular space] + H+ [extracellular space] -> H+ [cytosol] + Xanthine [cytosol]
   Genes: codB [PA0438] or PA0476 or PA5099 or PA1519 or PA1419 or PA0166 or PA0352 or PA2938 or PA0443 or PA2073 or uraA [PA4647] or PA1507

67. Dagpf204182tg
   Diacylglycerol(plasmodium,C20:4,C18:2) [cytosol] -> Diacylglycerol(plasmodium,C20:4,C18:2) [Golgi apparatus]

68. 1-deoxy-D-xylulose5-phosphate apicoplast transport
   1-deoxy-D-xylulose 5-phosphate [cytosol] -> 1-deoxy-D-xylulose 5-phosphate [chloroplast]

69. Inositol transport in via proton symport
   Myo-Inositol [extracellular space] + H+ [extracellular space] -> Myo-Inositol [cytosol] + H+ [cytosol]

70. Arsenate transporter
   Arsenate [cytosol] -> Arsenate AsHO4 [extracellular space]

71. 3 methylbutanoic acid transport H symport
   3 methylbutanoic acid [cytosol] + H+ [cytosol] -> 3 methylbutanoic acid [extracellular space] + H+ [extracellular space]

72. MNXR81564
   Adenosylcobalamin [extracellular space] + ATP [cytosol] + H2O [cytosol] -> Adenosylcobalamin [cytosol] + ADP [cytosol] + H+ [cytosol] + Phosphate [cytosol]

73. Iron transport from ferric-dicitrate via ABC system
   Fe(III)dicitrate [extracellular space] + ATP [cytosol] + H2O [cytosol] -> Iron (Fe3+) [cytosol] + ADP [cytosol] + 2 Citrate [cytosol] + H+ [cytosol] + Phosphate [cytosol]

74. cytochrome-c oxidase
   2 Ferrocytochrome c [cytosol] + 4 H+ [cytosol] + 0.5 O2 [cytosol] -> 2 Ferricytochrome c [cytosol] + H2O [cytosol] + 2 H+ [extracellular space]
   Genes: (PA4133 and coIII [PA0108] and ccoO1 [PA1553] and ccoP1 [PA1552]) or (coIII [PA0108] and ccoN1 [PA1554] and ccoO1 [PA1553] and ccoP2 [PA1555]) or (coIII [PA0108] and ccoN2 [PA1557] and ccoO2 [PA1556] and ccoP1 [PA1552]) or (PA1856 and coIII [PA0108] and ccoO2 [PA1556] and ccoP2 [PA1555]) or (coIII [PA0108] and ccoN2 [PA1557] and ccoO1 [PA1553] and ccoP1 [PA1552]) or (coIII [PA0108] and ccoN1 [PA1554] and ccoO2 [PA1556] and ccoP2 [PA1555]) or (PA1856 and coIII [PA0108] and ccoO2 [PA1556] and ccoP1 [PA1552]) or (coIII [PA0108] and ccoN1 [PA1554] and ccoO2 [PA1556] and ccoP1 [PA1552]) or (PA4133 and coIII [PA0108] and ccoO1 [PA1553] and ccoP2 [PA1555]) or (coIII [PA0108] and ccoN2 [PA1557] and ccoO2 [PA1556] and ccoP2 [PA1555]) or (coIII [PA0108] and ccoN2 [PA1557] and ccoO1 [PA1553] and ccoP2 [PA1555]) or (coIII [PA0108] and ccoN1 [PA1554] and ccoO1 [PA1553] and ccoP1 [PA1552]) or (PA1856 and coIII [PA0108] and ccoO1 [PA1553] and ccoP2 [PA1555]) or (PA4133 and coIII [PA0108] and ccoO2 [PA1556] and ccoP1 [PA1552]) or (PA1856 and coIII [PA0108] and ccoO1 [PA1553] and ccoP1 [PA1552]) or (PA4133 and coIII [PA0108] and ccoO2 [PA1556] and ccoP2 [PA1555])

75. cytochrome-c reductase (ubiquinone)
   2 Ferricytochrome c [cytosol] + Ubiquinol-8 [cytosol] -> 2 Ferrocytochrome c [cytosol] + 2 H+ [extracellular space] + Ubiquinone-8 [cytosol]
   Genes: PA4431 and PA4430 and PA4429

Genes: PA2264, PA2265, PA2912, PA5530, PA0789, PA3461, PA2252, PA2533, PA0443, PA1419, PA2073, codB, PA0476, PA5099, PA1819, PA0166, PA2938, PA0352, uraA, PA1507, PA1256, PA1257, PA1258, PA1260, PA4192, PA4194, PA4195, PA1339, PA1340, PA1341, PA1342, PA2295, PA2294, PA2308, PA2307, PA3442, PA3443, PA3891, PA5376, PA3890, PA5377, PA5378, PA3889, PA3888, PA5468, mgtE, PA3920, PA4133, coIII, ccoO1, ccoP1, ccoN1, ccoP2, ccoN2, ccoO2, PA1856, PA4431, PA4430, PA4429, PA0314, PA0313, PA5217, PA3538, PA5216, hitA, hitB, PA5504, PA0886, PA0884, PA0885, PA5169, PA5167, PA5168, gcd, PA3190, PA3189, PA3188, PA3187, PA1740, PA1293, PA5076, PA5075, PA5074, PA5094, PA5095, PA0030, PA4862, PA4861, PA4859, PA4860, braC, braD, braE, braF, braG, PA4909, PA4910, PA4912, PA4913, PA4911, PA2338, PA2339, PA2340, PA2341, PA2351, PA5503, PA5505, mgtA, PA2407, PA2409, PA2408, nhaP, PA5021, PA3660, PA1807, PA1808, PA1809, PA1810, PA0450, PA5207, PA4292, PA3314, PA3313, PA3315, PA3316, PA3376, PA3375, phnC, PA3383, phnE, PA0326, PA0325, PA0324, PA0323, PA3254, PA3252, PA3253, PA3250, PA0206, PA0205, PA0204, PA0203, potA, potB, potC, potD, PA0603, PA0605, PA0606, PA0604, PA0602, spuD, spuE, spuF, spuG, spuH, rbsA, rbsB, rbsC, PA0136, PA0137, PA0138, PA3938, PA3937, PA3936, PA3760, PA1519